One subsystem of Published model iTH366, a genome-scale metabolic model of an organism that the file does not name: 2 reactions and 1 gene.
The model file names no subsystems; reactions are grouped by the subsystem or pathway that their identifiers have in BiGG, VMH, KEGG or MetaCyc, so a group may be only a fragment of its pathway.

1. stearoyl-CoA_9-desaturase, EC 1.14.19.1
   H + Nicotinamide adenine dinucleotide phosphate reduced + O2 + Tetradecanoyl CoA n C140CoA => 2 H2O + Nicotinamide adenine dinucleotide phosphate + Tetradecenoyl CoA n C141CoA  (cytosol)
   Genes: PFE0555w

2. stearoyl-CoA_9-desaturase
   H + Nicotinamide adenine dinucleotide phosphate reduced + O2 + Octadecenoyl CoA n C181CoA => 2 H2O + Nicotinamide adenine dinucleotide phosphate + Octadecynoyl CoA n C182CoA  (cytosol)
   Genes: PFE0555w

Subsystem: Fatty acid biosynthesis